AGORA2 Salmonella enterica subsp enterica serovar Heidelberg str CFSAN00328: Biotin metabolism
Organism: Salmonella enterica subsp enterica serovar Heidelberg str CFSAN00328
17 reactions and 9 genes.

1. 8-amino-7-oxononanoate synthase (AOXSr), EC 2.3.1.47
   L-alanine + H+ + Pimeloyl-CoA <-> 8-Amino-7-oxononanoate + CO2 + CoA  (cytosol)

2. adenosylmethionine-8-amino-7-oxononanoate transaminase (AMAOTr), EC 2.6.1.62
   8-Amino-7-oxononanoate + S-Adenosyl-L-methionine <-> S-Adenosyl-4-methylthio-2-oxobutanoate + 7,8-Diaminononanoate  (cytosol)
   Genes: 1182170.3.2502.peg

3. dethiobiotin synthase (DBTS), EC 6.3.3.3
   ATP + CO2 + 7,8-Diaminononanoate -> ADP + Dethiobiotin + 3 H+ + phosphate  (cytosol)
   Genes: 1182170.3.2506.peg or 1182170.3.4499.peg

4. Biotin synthase (BTS4), EC 2.8.1.6
   S-Adenosyl-L-methionine + Dethiobiotin + Sulfur -> Biotin + 5-Deoxyadenosine + H+ + L-methionine  (cytosol)
   Genes: 1182170.3.2503.peg

5. Biotin sulfoxide reductase (BSORx), EC 1.-.-.-
   d-biotin d-sulfoxide + H+ + NADH -> Biotin + H2O + NAD+  (cytosol)
   Genes: CFSAN00328_RS43435

6. Biotin sulfoxide reductase (BSORy), EC 1.-.-.-
   d-biotin d-sulfoxide + H+ + NADPH -> Biotin + H2O + NADP+  (cytosol)
   Genes: CFSAN00328_RS43435

7. biotin-carboxyl-carrier-protein:carbon-dioxide ligase (ADP-forming) (BTNCLi)
   Holocarboxylase (biotin covalent bound to Lys residue of apoC) + ATP + Bicarbonate -> ADP + Carboxybiotin-carboxyl-carrier protein + H+ + phosphate  (cytosol)
   Genes: CFSAN00328_RS28115 and unknown gene and CFSAN00328_RS26160 and CFSAN00328_RS26165

8. Malonyl-CoA methyltransferase BioC (MALCOAMT), EC 2.1.1.197
   S-Adenosyl-L-methionine + Malonyl-CoA -> S-Adenosyl-L-homocysteine + Malonyl-CoA methyl ester  (cytosol)

9. Malonyl-CoA condensation catalyzed by FabH (MALCOACD)
   H+ + Malonyl-[acyl-carrier protein] + Malonyl-CoA methyl ester -> 3-ketoglutaryl-ACP methyl ester + CO2 + CoA  (cytosol)

10. 3-ketoacyl-ACP-reductase (FabG) (3OAACPR1)
   3-ketoglutaryl-ACP methyl ester + H+ + NADPH -> 3-hydroxyglutaryl-ACP methyl ester + NADP+  (cytosol)

11. 3-hydroxyacyl-ACP-dehydratase (FabZ) (3HACPR1)
   3-hydroxyglutaryl-ACP methyl ester -> Enoylglutaryl-ACP methyl ester + H2O  (cytosol)

12. Enoyl-ACP-reductase (FabI) (EACPR1)
   Enoylglutaryl-ACP methyl ester + H+ + NADPH -> Glutaryl-ACP methyl ester + NADP+  (cytosol)

13. Glutaryl-ACP condensation catalyzed by FabB or FabF (GACPCD)
   Glutaryl-ACP methyl ester + H+ + Malonyl-[acyl-carrier protein] -> 3-ketopimeloyl-ACP methyl ester + acyl carrier protein + CO2  (cytosol)

14. 3-ketoacyl-ACP-reductase (FabG) (3OAACPR2)
   3-ketopimeloyl-ACP methyl ester + H+ + NADPH -> 3-hydroxypimeloyl-ACP methyl ester + NADP+  (cytosol)

15. 3-hydroxyacyl-ACP-dehydratase (FabZ) (3HACPR2)
   3-hydroxypimeloyl-ACP methyl ester -> Enoylpimeloyl-ACP methyl ester + H2O  (cytosol)

16. Enoyl-ACP-reductase (FabI) (EACPR2)
   Enoylpimeloyl-ACP methyl ester + H+ + NADPH -> NADP+ + Pimeloyl-ACP methyl ester  (cytosol)

17. Cleavage of ester from pimeloyl-ACP methyl ester (BioH) (PMACPME), EC 3.1.1.85
   H2O + Pimeloyl-ACP methyl ester -> H+ + methanol + Pimeloyl-ACP  (cytosol)
   Genes: 1182170.3.3968_4.peg

Genes: 1182170.3.2502.peg, CFSAN00328_RS43435, CFSAN00328_RS28115, CFSAN00328_RS26160, CFSAN00328_RS26165, 1182170.3.2503.peg, 1182170.3.2506.peg, 1182170.3.4499.peg, 1182170.3.3968_4.peg